# Cardiolipin Biosynthesis CL(12:0/i-18:0/i-19:0/i-19:0) (SMP0269056)

Organism: Mus musculus
Category: Metabolite Pathway / Metabolic

## Summary
Cardiolipin (CL) is an important component of the inner mitochondrial membrane where it constitutes about 20% of the total lipid composition. It is essential for the optimal function of numerous enzymes that are involved in mitochondrial energy metabolism (Wikipedia). Cardiolipin biosynthesis occurs mainly in the mitochondria, but there also exists an alternative synthesis route for CDP-diacylglycerol that takes place in the endoplasmic reticulum. This second route may supplement this pathway. All membrane-localized enzymes are coloured dark green in the image. First, dihydroxyacetone phosphate (or glycerone phosphate) from glycolysis is used by the cytosolic enzyme glycerol-3-phosphate dehydrogenase [NAD(+)] to synthesize sn-glycerol 3-phosphate. Second, the mitochondrial outer membrane enzyme glycerol-3-phosphate acyltransferase esterifies an acyl-group to the sn-1 position of sn-glycerol 3-phosphate to form 1-acyl-sn-glycerol 3-phosphate (lysophosphatidic acid or LPA). Third, the enzyme 1-acyl-sn-glycerol-3-phosphate acyltransferase converts LPA into phosphatidic acid (PA or 1,2-diacyl-sn-glycerol 3-phosphate) by esterifying an acyl-group to the sn-2 position of the glycerol backbone. PA is then transferred to the inner mitochondrial membrane to continue cardiolipin synthesis. Fourth, magnesium-dependent phosphatidate cytidylyltransferase catalyzes the conversion of PA into CDP-diacylglycerol. Fifth, CDP-diacylglycerol--glycerol-3-phosphate 3-phosphatidyltransferase synthesizes phosphatidylglycerophosphate (PGP). Sixth, phosphatidylglycerophosphatase and protein-tyrosine phosphatase dephosphorylates PGP to form phosphatidylglycerol (PG). Last, cardiolipin synthase catalyzes the synthesis of cardiolipin by transferring a phosphatidyl group from a second CDP-diacylglycerol to PG. It requires a divalent metal cation cofactor.

## References
PMID 3027100, PMID 3755721, PMID 3015943, PMID 1721057, PMID 16682971, PMID 16141072